One subsystem of Path2Models BMID000000142250, a genome-scale metabolic model of Escherichia coli O55:H7 str. RM12579: 47 reactions and 47 genes.
The model assigns no subsystems; reactions are grouped by the KEGG pathway of their KEGG reaction, so a group may be only a fragment of its pathway. Arrows are two-way because the pipeline did not curate directions.

1. GDP-L-fucose:NADP+ 4-oxidoreductase (3,5-epimerizing), EC 1.1.1.271
   H(+) + GDP-4-dehydro-6-deoxy-alpha-D-mannose(2-) + NADPH ⇌ GDP-beta-L-fucose(2-) + NADP(+)  (intracellular)
   Genes: ECO55CA74_12275 or ECO55CA74_12390

2. UDP-N-acetylmuramate:NADP+ oxidoreductase, EC 1.1.1.158
   H(+) + UDP-N-acetyl-3-O-(1-carboxylatovinyl)-alpha-D-glucosamine + NADPH ⇌ NADP(+) + UDP-N-acetyl-alpha-D-muramate  (intracellular)
   Genes: ECO55CA74_22935

3. CDP-4-dehydro-3,6-dideoxy-D-glucose:NADP+ 3-oxydoreductase, EC 1.17.1.1
   H(+) + CDP-4-dehydro-6-deoxy-D-glucose(2-) + NADPH ⇌ CDP-4-dehydro-3,6-dideoxy-D-glucose(2-) + H2O + NADP(+)  (intracellular)
   Genes: ECO55CA74_12270

4. CDP-4-dehydro-3,6-dideoxy-D-glucose:NAD+ 3-oxydoreductase, EC 1.17.1.1
   H(+) + NADH(2-) + CDP-4-dehydro-6-deoxy-D-glucose(2-) ⇌ CDP-4-dehydro-3,6-dideoxy-D-glucose(2-) + H2O + NAD(+)  (intracellular)
   Genes: ECO55CA74_12270

5. UDP-glucose:NAD+ 6-oxidoreductase, EC 1.1.1.22
   H2O + UDP-D-glucose(2-) + 2 NAD(+) ⇌ 3 H(+) + 2 NADH(2-) + UDP-alpha-D-glucuronate(3-)  (intracellular)
   Genes: ECO55CA74_12255

6. UDP-N-acetyl-D-mannosamine:NAD+ 1-oxidoreductase, EC 1.1.1.336
   H2O + 2 NAD(+) + UDP-N-acetyl-alpha-D-mannosamine ⇌ 3 H(+) + 2 NADH(2-) + UDP-N-acetyl-alpha-D-mannosaminouronate  (intracellular)
   Genes: ECO55CA74_21980

7. UDP-N-acetylmuramate:NADP+ oxidoreductase, EC 1.1.1.158
   H(+) + NADH(2-) + UDP-N-acetyl-3-O-(1-carboxylatovinyl)-alpha-D-glucosamine ⇌ UDP-N-acetyl-alpha-D-muramate + NAD(+)  (intracellular)
   Genes: ECO55CA74_22935

8. R07658, EC 1.1.1.305
   NAD(+) + UDP-alpha-D-glucuronate(3-) ⇌ NADH(2-) + CO(2) + UDP-beta-L-threo-pentopyranos-4-ulose(2-)  (intracellular)
   Genes: ECO55CA74_13835

9. R07659, EC 2.6.1.87
   UDP-4-amino-4-deoxy-beta-L-arabinose + 2-oxoglutarate ⇌ UDP-beta-L-threo-pentopyranos-4-ulose(2-) + L-glutamate  (intracellular)
   Genes: ECO55CA74_13825

10. L-glutamine:D-fructose-6-phosphate isomerase (deaminating), EC 2.6.1.16
   L-glutamine zwitterion + beta-D-fructofuranose 6-phosphate(2-) ⇌ 2-ammonio-2-deoxy-D-glucopyranose 6-phosphate(1-) + L-glutamate  (intracellular)
   Genes: ECO55CA74_21735 or ECO55CA74_04075 or ECO55CA74_06735

11. D-glucosamine-6-phosphate aminohydrolase (ketol isomerizing), EC 3.5.99.6
   H2O + 2-ammonio-2-deoxy-D-glucopyranose 6-phosphate(1-) ⇌ NH4(+) + beta-D-fructofuranose 6-phosphate(2-)  (intracellular)
   Genes: ECO55CA74_04075 or ECO55CA74_06735 or ECO55CA74_21735

12. alpha-D-Glucose 6-phosphate ketol-isomerase, EC 5.3.1.9
   beta-D-fructofuranose 6-phosphate(2-) ⇌ alpha-D-glucose 6-phosphate(2-)  (intracellular)
   Genes: ECO55CA74_23205

13. Protein-N(pai)-phosphohistidine:sugar N(pai)-phosphotransferase, EC 2.7.1.69
   2 H(+) + alpha-D-glucose 6-phosphate(2-) + Protein histidine ⇌ D-glucopyranose + Protein N(pi)-phospho-L-histidine  (intracellular)
   Genes: ECO55CA74_06640 or ECO55CA74_09900 or ECO55CA74_14595

14. Protein-N(pai)-phosphohistidine:sugar N(pai)-phosphotransferase, EC 2.7.1.69
   2 H(+) + D-mannopyranose 6-phosphate(2-) + Protein histidine ⇌ D-mannopyranose + Protein N(pi)-phospho-L-histidine  (intracellular)
   Genes: ECO55CA74_10895 or ECO55CA74_10900 or ECO55CA74_10905

15. Protein-N(pai)-phosphohistidine:sugar N(pai)-phosphotransferase, EC 2.7.1.69
   2 H(+) + N-acetyl-beta-muramate 6-phosphate + Protein histidine ⇌ N-acetylmuramate + Protein N(pi)-phospho-L-histidine  (intracellular)
   Genes: ECO55CA74_14595 or ECO55CA74_14650

16. Protein-N(pai)-phosphohistidine:sugar N(pai)-phosphotransferase, EC 2.7.1.69
   2 H(+) + N-acetyl-D-glucosamine 6-phosphate + Protein histidine ⇌ N-acetyl-D-glucosamine + Protein N(pi)-phospho-L-histidine  (intracellular)
   Genes: ECO55CA74_04080

17. chitobiose N-acetylglucosaminohydrolase, EC 3.2.1.52
   N,N'-diacetylchitobiose + H2O ⇌ 2 N-acetyl-D-glucosamine  (intracellular)
   Genes: ECO55CA74_06670

18. ATP:D-mannose 6-phosphotransferase, EC 2.7.1.1, 2.7.1.7
   H(+) + D-mannopyranose 6-phosphate(2-) + ADP ⇌ D-mannopyranose + ATP  (intracellular)
   Genes: ECO55CA74_10895 or ECO55CA74_10900 or ECO55CA74_10905

19. alpha-D-Glucose 1-phosphate 1,6-phosphomutase, EC 5.4.2.10, 5.4.2.2, 5.4.2.5, 5.4.2.6, 5.4.2.8
   alpha-D-glucose 6-phosphate(2-) ⇌ alpha-D-glucose 1-phosphate(2-)  (intracellular)
   Genes: ECO55CA74_04125

20. UTP:alpha-D-glucose-1-phosphate uridylyltransferase, EC 2.7.7.9
   H(+) + diphosphate(3-) + UDP-D-glucose(2-) ⇌ H(+) + UTP (3-) + alpha-D-glucose 1-phosphate(2-)  (intracellular)
   Genes: ECO55CA74_07345 or ECO55CA74_12335

21. UDP-glucose:alpha-D-galactose-1-phosphate uridylyltransferase, EC 2.7.7.12
   alpha-D-galactose 1-phosphate(2-) + UDP-D-glucose(2-) ⇌ alpha-D-glucose 1-phosphate(2-) + UDP-alpha-D-galactose  (intracellular)
   Genes: ECO55CA74_04470

22. ATP:alpha-D-glucose-1-phosphate adenylyltransferase, EC 2.7.7.27
   H(+) + ATP + alpha-D-glucose 1-phosphate(2-) ⇌ diphosphate(3-) + ADP-D-glucose  (intracellular)
   Genes: ECO55CA74_19730

23. GTP:alpha-D-mannose-1-phosphate guanylyltransferase, EC 2.7.7.13
   H(+) + GTP + alpha-D-mannose 1-phosphate(2-) ⇌ diphosphate(3-) + GDP-alpha-D-mannose  (intracellular)
   Genes: ECO55CA74_12315 or ECO55CA74_12375

24. GDP-mannose 4,6-hydro-lyase (GDP-4-dehydro-6-deoxy-D-mannose-forming), EC 4.2.1.47
   H2O + GDP-4-dehydro-6-deoxy-alpha-D-mannose(2-) ⇌ GDP-alpha-D-mannose  (intracellular)
   Genes: ECO55CA74_12395

25. GDP:D-mannose-1-phosphate guanylyltransferase, EC 2.7.7.22
   H(+) + GDP-alpha-D-mannose + phosphate ⇌ H(+) + GDP(2-) + alpha-D-mannose 1-phosphate(2-)  (intracellular)
   Genes: ECO55CA74_12315 or ECO55CA74_12375

26. D-mannose 6-phosphate 1,6-phosphomutase, EC 5.4.2.8
   alpha-D-mannose 1-phosphate(2-) ⇌ D-mannopyranose 6-phosphate(2-)  (intracellular)
   Genes: ECO55CA74_12310 or ECO55CA74_12370

27. D-mannose-6-phosphate aldose-ketose-isomerase, EC 5.3.1.8
   beta-D-fructofuranose 6-phosphate(2-) ⇌ D-mannopyranose 6-phosphate(2-)  (intracellular)
   Genes: ECO55CA74_09855

28. UTP:N-acetyl-alpha-D-glucosamine-1-phosphate uridylyltransferase, EC 2.7.7.23
   H(+) + diphosphate(3-) + UDP-N-acetyl-alpha-D-glucosamine(2-) ⇌ H(+) + UTP (3-) + N-acetyl-alpha-D-glucosamine 1-phosphate(2-)  (intracellular)
   Genes: ECO55CA74_21740

29. Acetyl-CoA:D-glucosamine-1-phosphate N-acetyltransferase, EC 2.3.1.157
   H(+) + CoA + N-acetyl-alpha-D-glucosamine 1-phosphate(2-) ⇌ acetyl-CoA(4-) + alpha-D-glucosamine 1-phosphate(1-)  (intracellular)
   Genes: ECO55CA74_21740

30. acetyl-CoA:D-glucosamine-6-phosphate N-acetyltransferase, EC 2.3.1.4
   H(+) + CoA + N-acetyl-D-glucosamine 6-phosphate ⇌ acetyl-CoA(4-) + 2-ammonio-2-deoxy-D-glucopyranose 6-phosphate(1-)  (intracellular)
   Genes: ECO55CA74_04070

31. N-Acetyl-D-glucosamine-6-phosphate amidohydrolase, EC 3.5.1.25
   H2O + N-acetyl-D-glucosamine 6-phosphate ⇌ acetate + 2-ammonio-2-deoxy-D-glucopyranose 6-phosphate(1-)  (intracellular)
   Genes: ECO55CA74_04070

32. D-Glucosamine 1-phosphate 1,6-phosphomutase, EC 5.4.2.10, 5.4.2.2
   alpha-D-glucosamine 1-phosphate(1-) ⇌ 2-ammonio-2-deoxy-D-glucopyranose 6-phosphate(1-)  (intracellular)
   Genes: ECO55CA74_18610

33. UTP:alpha-D-galactose-1-phosphate uridylyltransferase, EC 2.7.7.10
   H(+) + diphosphate(3-) + UDP-alpha-D-galactose ⇌ H(+) + UTP (3-) + alpha-D-galactose 1-phosphate(2-)  (intracellular)
   Genes: ECO55CA74_04470

34. ATP:D-galactose 1-phosphotransferase, EC 2.7.1.6
   H(+) + alpha-D-galactose 1-phosphate(2-) + ADP ⇌ ATP + D-galactopyranose  (intracellular)
   Genes: ECO55CA74_04465

35. UDP-glucose 4-epimerase, EC 5.1.3.2
   UDP-D-glucose(2-) ⇌ UDP-alpha-D-galactose  (intracellular)
   Genes: ECO55CA74_04475

36. ATP:alpha-D-glucose 6-phosphotransferase, EC 2.7.1.1, 2.7.1.2
   H(+) + alpha-D-glucose 6-phosphate(2-) + ADP ⇌ ATP + alpha-D-glucose  (intracellular)
   Genes: ECO55CA74_14490

37. Polyphosphate:D-glucose 6-phosphotransferase, EC 2.7.1.63
   an oligophosphate + alpha-D-glucose ⇌ an oligophosphate + alpha-D-glucose 6-phosphate(2-)  (intracellular)
   Genes: ECO55CA74_14490

38. ATP:D-fructose 6-phosphotransferase, EC 2.7.1.1, 2.7.1.4
   H(+) + ADP + beta-D-fructofuranose 6-phosphate(2-) ⇌ beta-D-fructofuranose + ATP  (intracellular)
   Genes: ECO55CA74_02430 or ECO55CA74_14350

39. UDP-N-acetyl-D-glucosamine 2-epimerase, EC 3.2.1.-, 3.2.1.183, 5.1.3.14
   H2O + UDP-N-acetyl-alpha-D-glucosamine(2-) ⇌ H(+) + UDP + N-acetyl-alpha-D-mannosamine  (intracellular)
   Genes: ECO55CA74_21975

40. ATP:N-acyl-D-mannosamine 6-phosphotransferase, EC 2.7.1.59, 2.7.1.60
   H(+) + N-acetyl-D-mannosamine-6-phosphate + ADP ⇌ ATP + N-acetyl-alpha-D-mannosamine  (intracellular)
   Genes: ECO55CA74_18810

41. D-Mannitol:NAD+ 2-oxidoreductase, EC 4.1.3.3
   pyruvate + N-acetyl-alpha-D-mannosamine ⇌ N-acetylneuraminate  (intracellular)
   Genes: ECO55CA74_18825

42. R07660, EC 2.1.2.13
   H(+) + UDP-4-deoxy-4-formamido-beta-L-arabinose + (6S)-5,6,7,8-tetrahydrofolate ⇌ UDP-4-amino-4-deoxy-beta-L-arabinose + 10-formyltetrahydrofolate(2-)  (intracellular)
   Genes: ECO55CA74_13835

43. UDP-4-deoxy-4-formamido-L-arabinose:undecaprenyl-phosphate 4-deoxy-4-formamido-L-arabinosyltransferase, EC 2.4.2.-, 2.7.8.30, 2.7.8.-
   UDP-4-deoxy-4-formamido-beta-L-arabinose + ditrans,octacis-undecaprenyl phosphate ⇌ 4-deoxy-4-formamido-alpha-L-arabinopyranosyl di-trans,octa-cis-undecaprenyl phosphate + UDP  (intracellular)
   Genes: ECO55CA74_13830

44. UDP-N-acetyl-D-glucosamine 2-epimerase, EC 5.1.3.14
   UDP-N-acetyl-alpha-D-glucosamine(2-) ⇌ UDP-N-acetyl-alpha-D-mannosamine  (intracellular)
   Genes: ECO55CA74_21975

45. Phosphoenolpyruvate:UDP-N-acetyl-D-glucosamine 1-carboxyvinyl-transferase, EC 2.5.1.7
   UDP-N-acetyl-alpha-D-glucosamine(2-) + phosphoenolpyruvate ⇌ UDP-N-acetyl-3-O-(1-carboxylatovinyl)-alpha-D-glucosamine + phosphate  (intracellular)
   Genes: ECO55CA74_18675

46. N-Acetyl-D-glucosamine 6-phosphate 2-epimerase, EC 5.1.3.9
   N-acetyl-D-glucosamine 6-phosphate ⇌ N-acetyl-D-mannosamine-6-phosphate  (intracellular)
   Genes: ECO55CA74_18815

47. N-acetylmuramate 6-phosphate hydro-lyase (N-acetyl-D-glucosamine 6-phosphate forming), EC 4.2.1.126
   (R)-lactate + N-acetyl-D-glucosamine 6-phosphate ⇌ N-acetyl-beta-muramate 6-phosphate + H2O  (intracellular)
   Genes: ECO55CA74_14645

Subsystem: Amino sugar and nucleotide sugar metabolism